Pathway: Aminoacyl-tRNA biosynthesis - Winmispira thermophila DSM 6578
KEGG pathway stq00970
Organism: Winmispira thermophila DSM 6578 (Prokaryotes > Bacteria > Spirochaetota > Winmispira)
Genes are placed on KEGG's reference pathway by orthology. The organism may not use every step.
Class: Genetic Information Processing > Translation

Reactions
- L-Tyrosine => L-Tyrosyl-tRNA(Tyr). ATP + L-Tyrosine + tRNA(Tyr) <=> AMP + Diphosphate + L-Tyrosyl-tRNA(Tyr) (R02918, EC 6.1.1.1). Catalysed by tyrosyl-tRNA synthetase: Spith_0795.
- L-Alanine => L-Alanyl-tRNA. ATP + L-Alanine + tRNA(Ala) <=> AMP + Diphosphate + L-Alanyl-tRNA (R03038, EC 6.1.1.7). Catalysed by alanyl-tRNA synthetase: Spith_1371.
- L-Arginine => L-Arginyl-tRNA(Arg). ATP + L-Arginine + tRNA(Arg) <=> AMP + Diphosphate + L-Arginyl-tRNA(Arg) (R03646, EC 6.1.1.19). Catalysed by arginyl-tRNA synthetase: Spith_1048.
- L-Aspartate => L-Aspartyl-tRNA(Asn). ATP + L-Aspartate + tRNA(Asn) <=> AMP + Diphosphate + L-Aspartyl-tRNA(Asn) (R03647, EC 6.1.1.23). Catalysed by nondiscriminating aspartyl-tRNA synthetase: Spith_2263.
- L-Asparagine => L-Asparaginyl-tRNA(Asn). ATP + L-Asparagine + tRNA(Asn) <=> AMP + Diphosphate + L-Asparaginyl-tRNA(Asn) (R03648, EC 6.1.1.22). Catalysed by asparaginyl-tRNA synthetase: Spith_0498.
- L-Asparaginyl-tRNA(Asn) => L-Aspartyl-tRNA(Asn). L-Asparaginyl-tRNA(Asn) + L-Glutamate + Orthophosphate + ADP <=> L-Aspartyl-tRNA(Asn) + L-Glutamine + ATP + H2O (R04212, EC 6.3.5.6). Catalysed by aspartyl-tRNA(Asn)/glutamyl-tRNA(Gln) amidotransferase subunit A: Spith_2265; aspartyl-tRNA(Asn)/glutamyl-tRNA(Gln) amidotransferase subunit B: Spith_2264; aspartyl-tRNA(Asn)/glutamyl-tRNA(Gln) amidotransferase subunit C: Spith_2266.
- L-Cysteine => L-Cysteinyl-tRNA(Cys). ATP + L-Cysteine + tRNA(Cys) <=> AMP + Diphosphate + L-Cysteinyl-tRNA(Cys) (R03650, EC 6.1.1.16). Catalysed by cysteinyl-tRNA synthetase: Spith_1867.
- L-Glutamine => Glutaminyl-tRNA. ATP + L-Glutamine + tRNA(Gln) <=> AMP + Diphosphate + Glutaminyl-tRNA (R03652, EC 6.1.1.18). Catalysed by glutaminyl-tRNA synthetase: Spith_1543.
- Glutaminyl-tRNA => L-Glutamyl-tRNA(Gln). Glutaminyl-tRNA + L-Glutamate + Orthophosphate + ADP <=> L-Glutamyl-tRNA(Gln) + L-Glutamine + ATP + H2O (R03905, EC 6.3.5.7). Catalysed by aspartyl-tRNA(Asn)/glutamyl-tRNA(Gln) amidotransferase subunit A: Spith_2265; aspartyl-tRNA(Asn)/glutamyl-tRNA(Gln) amidotransferase subunit B: Spith_2264; aspartyl-tRNA(Asn)/glutamyl-tRNA(Gln) amidotransferase subunit C: Spith_2266.
- Glycine => Glycyl-tRNA(Gly). ATP + Glycine + tRNA(Gly) <=> AMP + Diphosphate + Glycyl-tRNA(Gly) (R03654, EC 6.1.1.14). Catalysed by glycyl-tRNA synthetase: Spith_0794.
- L-Histidine => L-Histidyl-tRNA(His). ATP + L-Histidine + tRNA(His) <=> AMP + Diphosphate + L-Histidyl-tRNA(His) (R03655, EC 6.1.1.21). Catalysed by histidyl-tRNA synthetase: Spith_1632.
- L-Isoleucine => L-Isoleucyl-tRNA(Ile). ATP + L-Isoleucine + tRNA(Ile) <=> AMP + Diphosphate + L-Isoleucyl-tRNA(Ile) (R03656, EC 6.1.1.5). Catalysed by isoleucyl-tRNA synthetase: Spith_1644.
- L-Leucine => L-Leucyl-tRNA. ATP + L-Leucine + tRNA(Leu) <=> AMP + Diphosphate + L-Leucyl-tRNA (R03657, EC 6.1.1.4). Catalysed by leucyl-tRNA synthetase: Spith_0352.
- L-Lysine => L-Lysyl-tRNA. ATP + L-Lysine + tRNA(Lys) <=> AMP + Diphosphate + L-Lysyl-tRNA (R03658, EC 6.1.1.6). Catalysed by lysyl-tRNA synthetase, class I: Spith_0419.
- L-Methionine => L-Methionyl-tRNA. ATP + L-Methionine + tRNA(Met) <=> AMP + Diphosphate + L-Methionyl-tRNA (R03659, EC 6.1.1.10). Catalysed by methionyl-tRNA synthetase: Spith_0311.
- L-Methionyl-tRNA + 10-Formyltetrahydrofolate <=> Tetrahydrofolate + N-Formylmethionyl-tRNA (R03940, EC 2.1.2.9). Catalysed by methionyl-tRNA formyltransferase: Spith_2079.
- L-Phenylalanine => L-Phenylalanyl-tRNA(Phe). ATP + L-Phenylalanine + tRNA(Phe) <=> AMP + Diphosphate + L-Phenylalanyl-tRNA(Phe) (R03660, EC 6.1.1.20). Catalysed by phenylalanyl-tRNA synthetase alpha chain: Spith_2221; phenylalanyl-tRNA synthetase beta chain: Spith_2222.
- L-Proline => L-Prolyl-tRNA(Pro). ATP + L-Proline + tRNA(Pro) <=> AMP + Diphosphate + L-Prolyl-tRNA(Pro) (R03661, EC 6.1.1.15). Catalysed by prolyl-tRNA synthetase: Spith_0025, Spith_0257.
- L-Serine => L-Seryl-tRNA(Ser). ATP + L-Serine + tRNA(Ser) <=> AMP + Diphosphate + L-Seryl-tRNA(Ser) (R03662, EC 6.1.1.11). Catalysed by seryl-tRNA synthetase: Spith_1988.
- L-Threonine => L-Threonyl-tRNA(Thr). ATP + L-Threonine + tRNA(Thr) <=> AMP + Diphosphate + L-Threonyl-tRNA(Thr) (R03663, EC 6.1.1.3). Catalysed by threonyl-tRNA synthetase: Spith_1663.
- L-Tryptophan => L-Tryptophanyl-tRNA(Trp). ATP + L-Tryptophan + tRNA(Trp) <=> AMP + Diphosphate + L-Tryptophanyl-tRNA(Trp) (R03664, EC 6.1.1.2). Catalysed by tryptophanyl-tRNA synthetase: Spith_0805.
- L-Valine => L-Valyl-tRNA(Val). ATP + L-Valine + tRNA(Val) <=> AMP + Diphosphate + L-Valyl-tRNA(Val) (R03665, EC 6.1.1.9). Catalysed by valyl-tRNA synthetase: Spith_0441.
- L-Aspartate => L-Aspartyl-tRNA(Asp). tRNA(Asp) + L-Aspartate + ATP <=> L-Aspartyl-tRNA(Asp) + Diphosphate + AMP (R05577, EC 6.1.1.12, 6.1.1.23). Catalysed by aspartyl-tRNA synthetase: Spith_0145; nondiscriminating aspartyl-tRNA synthetase: Spith_2263.
- L-Glutamate => L-Glutamyl-tRNA(Glu). tRNA(Glu) + L-Glutamate + ATP <=> L-Glutamyl-tRNA(Glu) + Diphosphate + AMP (R05578, EC 6.1.1.17). Catalysed by glutamyl-tRNA synthetase: Spith_0793.
- L-Serine => L-Seryl-tRNA(Sec). ATP + L-Serine + tRNA(Sec) <=> AMP + Diphosphate + L-Seryl-tRNA(Sec) (R08218, EC 6.1.1.11). Catalysed by seryl-tRNA synthetase: Spith_1988.

Other genes on the map
- Spith_R0009: tRNA-Ala [K14218]
- Spith_R0017: tRNA-Ala [K14218]
- Spith_R0048: tRNA-Ala [K14218]
- Spith_R0001: tRNA-Arg [K14219]
- Spith_R0002: tRNA-Arg [K14219]
- Spith_R0015: tRNA-Arg [K14219]
- Spith_R0044: tRNA-Arg [K14219]
- Spith_R0053: tRNA-Arg [K14219]
- Spith_R0027: tRNA-Asn [K14220]
- Spith_R0025: tRNA-Asp [K14221]
- Spith_R0043: tRNA-Cys [K14222]
- Spith_R0021: tRNA-Gln [K14223]
- Spith_R0035: tRNA-Gln [K14223]
- Spith_R0019: tRNA-Glu [K14224]
- Spith_R0034: tRNA-Glu [K14224]
- Spith_R0012: tRNA-Gly [K14225]
- Spith_R0026: tRNA-Gly [K14225]
- Spith_R0041: tRNA-Gly [K14225]
- Spith_R0016: tRNA-His [K14226]
- Spith_R0032: tRNA-Ile [K14227]
- Spith_R0004: tRNA-Leu [K14228]
- Spith_R0013: tRNA-Leu [K14228]
- Spith_R0029: tRNA-Leu [K14228]
- Spith_R0047: tRNA-Leu [K14228]
- Spith_R0049: tRNA-Leu [K14228]
- Spith_R0014: tRNA-Lys [K14229]
- Spith_R0018: tRNA-Lys [K14229]
- Spith_R0005: tRNA-Met [K14230]
- Spith_R0037: tRNA-Met [K14230]
- Spith_R0038: tRNA-Met [K14230]
- Spith_R0028: tRNA-Phe [K14231]
- Spith_R0003: tRNA-Pro [K14232]
- Spith_R0024: tRNA-Pro [K14232]
- Spith_R0045: tRNA-Pro [K14232]
- Spith_R0051: tRNA-Ser [K14233]
- Spith_R0052: tRNA-Ser [K14233]
- Spith_R0054: tRNA-Ser [K14233]
- Spith_R0055: tRNA-Ser [K14233]
- Spith_R0006: tRNA-Thr [K14234]
- Spith_R0036: tRNA-Thr [K14234]
- Spith_R0040: tRNA-Thr [K14234]
- Spith_R0007: tRNA-Trp [K14235]
- Spith_R0039: tRNA-Tyr [K14236]
- Spith_R0020: tRNA-Val [K14237]
- Spith_R0042: tRNA-Val [K14237]
- Spith_R0046: tRNA-Val [K14237]

Compounds on the reference map, across all species
L-Glutamate; Glycine; L-Alanine; L-Lysine; L-Aspartate; L-Arginine; L-Glutamine; L-Serine; L-Methionine; L-Tryptophan; L-Phenylalanine; L-Tyrosine; L-Cysteine; Tetrahydrofolate; L-Leucine; L-Histidine; L-Proline; L-Asparagine; L-Valine; L-Threonine; 10-Formyltetrahydrofolate; L-Isoleucine; L-Alanyl-tRNA; O-Phospho-L-serine; L-Lysyl-tRNA; L-Leucyl-tRNA; L-Arginyl-tRNA(Arg); Glutaminyl-tRNA; Glycyl-tRNA(Gly); L-Methionyl-tRNA; L-Seryl-tRNA(Ser); L-Valyl-tRNA(Val); L-Prolyl-tRNA(Pro); L-Tyrosyl-tRNA(Tyr); L-Aspartyl-tRNA(Asp); L-Glutamyl-tRNA(Glu); L-Histidyl-tRNA(His); L-Threonyl-tRNA(Thr); L-Cysteinyl-tRNA(Cys); L-Isoleucyl-tRNA(Ile); N-Formylmethionyl-tRNA; L-Asparaginyl-tRNA(Asn); L-Phenylalanyl-tRNA(Phe); L-Tryptophanyl-tRNA(Trp); L-Glutamyl-tRNA(Gln); L-Aspartyl-tRNA(Asn); L-Seryl-tRNA(Sec); L-Selenocysteinyl-tRNA(Sec); L-Pyrrolysine; O-Phosphoseryl-tRNA(Sec); O-Phosphoseryl-tRNA(Cys); L-Pyrrolysyl-tRNA(Pyl)
